Path2Models BMID000000140924: Riboflavin metabolism
Organism: Thermoanaerobacter italicus (strain DSM 9252 / Ab9)
11 reactions and 12 genes.
The model assigns no subsystems; reactions are grouped by the KEGG pathway of their KEGG reaction, so a group may be only a fragment of its pathway. Arrows are two-way because the pipeline did not curate directions.

1. ATP:FMN adenylyltransferase, EC 2.7.7.2
   H(+) + ATP + flavin mononucleotide <-> diphosphate(3-) + FAD  (intracellular)
   Genes: Thit_1183 or MetaCyc_GHTM_1220_MONOMER

2. GTP 7,8-8,9-dihydrolase (diphosphate-forming), EC 3.5.4.25
   3 H2O + GTP <-> 2 H(+) + diphosphate(3-) + formate + 2,5-diamino-4-hydroxy-6-(5-phosphonatoribosylamino)pyrimidine(3-)  (intracellular)
   Genes: Thit_0023 or MetaCyc_GHTM_23_MONOMER

3. 2,5-Diamino-6-hydroxy-4-(5-phosphoribosylamino)-pyrimidine 2-aminohydrolase, EC 3.5.4.26
   H(+) + H2O + 2,5-diamino-4-hydroxy-6-(5-phosphonatoribosylamino)pyrimidine(3-) <-> NH4(+) + 5-amino-6-(5-phospho-D-ribosylamino)uracil  (intracellular)
   Genes: Thit_0021 or MetaCyc_GHTM_21_MONOMER

4. 5-amino-6-(5-phosphoribitylamino)uracil:NADP+ 1'-oxidoreductase, EC 1.1.1.193
   H(+) + 5-amino-6-(5-phospho-D-ribosylamino)uracil + NADPH <-> 5-amino-6-(5-phospho-D-ribitylamino)uracil + NADP(+)  (intracellular)
   Genes: Thit_0021 or MetaCyc_GHTM_21_MONOMER

5. R07280, EC 3.1.3.-
   5-amino-6-(D-ribitylamino)uracil + phosphate <-> 5-amino-6-(5-phospho-D-ribitylamino)uracil + H2O  (intracellular)

6. D-ribulose 5-phosphate formate-lyase (L-3,4-dihydroxybutan-2-one 4-phosphate-forming), EC 4.1.99.12
   H(+) + 1-deoxy-L-glycero-tetrulose 4-phosphate + formate <-> D-ribulose 5-phosphate(2-)  (intracellular)
   Genes: Thit_0023 or MetaCyc_GHTM_23_MONOMER

7. ATP:riboflavin 5'-phosphotransferase, EC 2.7.1.26
   H(+) + flavin mononucleotide + ADP <-> riboflavin + ATP  (intracellular)
   Genes: Thit_1183 or MetaCyc_GHTM_1220_MONOMER

8. 6,7-Dimethyl-8-(1-D-ribityl)lumazine:6,7-dimethyl-8-(1-D-ribityl)lumazine 2,3-butanediyltransferase, EC 2.5.1.9
   H(+) + riboflavin + 5-amino-6-(D-ribitylamino)uracil <-> H(+) + 2 6,7-dimethyl-8-(1-D-ribityl)lumazine  (intracellular)
   Genes: Thit_0022 or MetaCyc_GHTM_22_MONOMER or MetaCyc_GHTM_24_MONOMER

9. 5-amino-6-(D-ribitylamino)uracil butanedionetransferase, EC 2.5.1.78, 2.5.1.9
   H(+) + 6,7-dimethyl-8-(1-D-ribityl)lumazine + 2 H2O + phosphate <-> H(+) + 1-deoxy-L-glycero-tetrulose 4-phosphate + 5-amino-6-(D-ribitylamino)uracil  (intracellular)
   Genes: Thit_0024 or MetaCyc_GHTM_24_MONOMER

10. CTP:riboflavin 5'-phosphotransferase, EC 2.7.1.161
   H(+) + CDP + flavin mononucleotide <-> riboflavin + CTP(3-)  (intracellular)
   Genes: Thit_1183

11. FMNH2:NAD+ oxidoreductase, EC 1.5.1.-, 1.5.1.29, 1.5.1.39, 1.5.1.41, 1.5.1.42
   2 H(+) + NADH(2-) + flavin mononucleotide <-> FMNH2 + NAD(+)  (intracellular)
   Genes: MetaCyc_GHTM_12_MONOMER or MetaCyc_GHTM_985_MONOMER

Genes: Thit_0023, MetaCyc_GHTM_23_MONOMER, Thit_1183, MetaCyc_GHTM_1220_MONOMER, Thit_0021, MetaCyc_GHTM_21_MONOMER, Thit_0024, MetaCyc_GHTM_24_MONOMER, Thit_0022, MetaCyc_GHTM_22_MONOMER, MetaCyc_GHTM_12_MONOMER, MetaCyc_GHTM_985_MONOMER